One subsystem of filtered-Reactions.tbl (DriesClose/Validation-PaRMMoSaHN), a genome-scale metabolic model of an organism or community that the file does not name: 7 reactions and 6 genes.

1. ATP:acetate phosphotransferase, EC 2.7.2.1
   ATP + Acetate ⇌ ADP + Acetylphosphate  (cytosol)
   Genes: BPNJPA_08635
   KEGG R00315; MetaNetX MNXR95269

2. Formate:tetrahydrofolate ligase (ADP-forming), EC 6.3.4.3
   ATP + Formate + Tetrahydrofolate → ADP + Phosphate + 10-Formyltetrahydrofolate  (cytosol)
   Genes: BPNJPA_09030
   KEGG R00943; MetaNetX MNXR99672

3. 5,10-Methenyltetrahydrofolate 5-hydrolase(decyclizing), EC 3.5.4.9
   H2O + 5-10-Methenyltetrahydrofolate ⇌ H+ + 10-Formyltetrahydrofolate  (cytosol)
   Genes: BPNJPA_09025
   KEGG R01655; MetaNetX MNXR101748

4. 5,10-methylenetetrahydrofolate:NADP+ oxidoreductase, EC 1.5.1.5
   NADP + 5-10-Methylenetetrahydrofolate ⇌ NADPH + 5-10-Methenyltetrahydrofolate  (cytosol)
   Genes: BPNJPA_09025
   KEGG R01220; MetaNetX MNXR101749

5. pyruvate ferredoxin oxidoreductase, EC 1.2.7.1, 1.2.7.2
   CO2 + H+ + Acetyl-CoA + 2 Reducedferredoxin ⇌ Pyruvate + CoA + 2 Oxidizedferredoxin  (cytosol)
   Genes: BPNJPA_04440

6. PDH2, EC 1.2.7.1, 1.2.7.2
   Pyruvate + 2 H+ + CoA + FMN → CO2 + Acetyl-CoA + FMNH2  (cytosol)
   Genes: BPNJPA_04440

7. 2-oxobutanoate:ferredoxin 2-oxidoreductase (CoA-propionylating), EC 1.2.7.1, 1.2.7.2
   CoA + 2-Oxobutyrate + 2 Oxidizedferredoxin → CO2 + H+ + Propionyl-CoA + 2 Reducedferredoxin  (cytosol)
   Genes: BPNJPA_01530 or BPNJPA_04975

Genes: BPNJPA_08635, BPNJPA_09030, BPNJPA_09025, BPNJPA_04440, BPNJPA_01530, BPNJPA_04975

Subsystem: reductive glycine pathway of autotrophic CO2 fixation